# Biosynthesis of cofactors - Candidatus Marifrigoribacter sp. Uisw_064
KEGG pathway maui01240
Organism: Candidatus Marifrigoribacter sp. Uisw_064 (Prokaryotes > Bacteria > Bacteroidota > Marifrigoribacter)
Genes are placed on KEGG's reference pathway by orthology. The organism may not use every step.
Only part of this genome's gene assignments is listed here.
Class: Pathway map

## Reactions
Malonyl-[acp] methyl ester => 3-Ketoglutaryl-[acp] methyl ester. Malonyl-[acp] methyl ester + Malonyl-[acyl-carrier protein] <=> 3-Ketoglutaryl-[acp] methyl ester + CO2 + Acyl-carrier protein (R10115, EC 2.3.1.179). Catalysed by 3-oxoacyl-[acyl-carrier-protein] synthase II: fabF (ABXT64_05965).
Glutaryl-[acp] methyl ester => 3-Ketopimeloyl-[acp] methyl ester. Glutaryl-[acp] methyl ester + Malonyl-[acyl-carrier protein] <=> 3-Ketopimeloyl-[acp] methyl ester + CO2 + Acyl-carrier protein (R10119, EC 2.3.1.179). Catalysed by 3-oxoacyl-[acyl-carrier-protein] synthase II: fabF.
GTP => 2,5-Diamino-6-(5-phospho-D-ribosylamino)pyrimidin-4(3H)-one. GTP + 4 H2O <=> Formate + 2,5-Diamino-6-(5-phospho-D-ribosylamino)pyrimidin-4(3H)-one + 2 Orthophosphate (R00425, EC 3.5.4.25). Catalysed by 3,4-dihydroxy 2-butanone 4-phosphate synthase / GTP cyclohydrolase II: ribB (ABXT64_02220).
D-Ribulose 5-phosphate => L-3,4-Dihydroxybutan-2-one 4-phosphate. D-Ribulose 5-phosphate <=> L-3,4-Dihydroxybutan-2-one 4-phosphate + Formate (R07281, EC 4.1.99.12). Catalysed by 3,4-dihydroxy 2-butanone 4-phosphate synthase / GTP cyclohydrolase II: ribB.
Thiamin monophosphate => Thiamin diphosphate. ATP + Thiamin monophosphate <=> ADP + Thiamin diphosphate (R00617, EC 2.7.4.16). Catalysed by thiamine-monophosphate kinase: thiL (ABXT64_04590).
3-Methyl-2-oxobutanoic acid => 2-Dehydropantoate. 5,10-Methylenetetrahydrofolate + 3-Methyl-2-oxobutanoic acid + H2O <=> Tetrahydrofolate + 2-Dehydropantoate (R01226, EC 2.1.2.11). Catalysed by 3-methyl-2-oxobutanoate hydroxymethyltransferase: panB (ABXT64_01070).
L-Glutamine => Carbamoyl phosphate. 2 ATP + L-Glutamine + HCO3- + H2O <=> 2 ADP + Orthophosphate + L-Glutamate + Carbamoyl phosphate (R00575, EC 6.3.5.5). Catalysed by carbamoyl-phosphate synthase large subunit: carB (ABXT64_00805).
Orotate + 5-Phospho-alpha-D-ribose 1-diphosphate => Orotidine 5'-phosphate. Orotidine 5'-phosphate + Diphosphate <=> Orotate + 5-Phospho-alpha-D-ribose 1-diphosphate (R01870, EC 2.4.2.10). Catalysed by orotate phosphoribosyltransferase: pyrE (ABXT64_03205).
Dethiobiotin => Biotin. Dethiobiotin + Sulfur donor + 2 S-Adenosyl-L-methionine + 2 e- + 2 H+ <=> Biotin + 2 L-Methionine + 2 5'-Deoxyadenosine (R01078, EC 2.8.1.6). Catalysed by biotin synthase: bioB (ABXT64_06360).
L-Aspartate => beta-Alanine. L-Aspartate <=> beta-Alanine + CO2 (R00489, EC 4.1.1.11). Catalysed by aspartate 1-decarboxylase: panD (ABXT64_06145).
UMP <=> UDP. ATP + UMP <=> ADP + UDP (R00158, EC 2.7.4.22). Catalysed by uridylate kinase: pyrH (ABXT64_04090).
Enzyme N6-(dihydrolipoyl)lysine <=> Enzyme N6-(lipoyl)lysine. Enzyme N6-(dihydrolipoyl)lysine + NAD+ <=> Enzyme N6-(lipoyl)lysine + NADH + H+ (R07618, EC 1.8.1.4). Catalysed by dihydrolipoyl dehydrogenase: lpdA (ABXT64_02130), lpdA (ABXT64_10510).
L-Methionine => S-Adenosyl-L-methionine. Orthophosphate + Diphosphate + S-Adenosyl-L-methionine <=> ATP + L-Methionine + H2O (R00177, EC 2.5.1.6). Catalysed by S-adenosylmethionine synthetase: metK (ABXT64_03190).
